Methionine Metabolism in Rubeoparvulum massiliense mt6
Subsystem of EMBL GEMs Rubeoparvulum massiliense mt6, a genome-scale metabolic model of Rubeoparvulum massiliense mt6. It holds 9 reactions and 7 genes.
The model file names no subsystems; reactions are grouped by the subsystem or pathway that their identifiers have in BiGG, VMH, KEGG or MetaCyc, so a group may be only a fragment of its pathway.

reaction | equation | compartment | EC | gene rule | PMID
AHCYSNS: S-adenosylhomocysteine nucleosidase | S-Adenosyl-L-homocysteine + H2O -> Adenine + S-Ribosyl-L-homocysteine | cytosol | 3.2.2.9 | WP_048602698.1 | -
CYSTL: Cystathionine b-lyase | L-Cystathionine + H2O -> L-Homocysteine + Ammonium + Pyruvate | cytosol | 4.4.1.8 | WP_048601020.1 or WP_048601021.1 | -
METS: Methionine synthase | 5-Methyltetrahydrofolate + L-Homocysteine -> H+ + L-Methionine + 5,6,7,8-Tetrahydrofolate | cytosol | 2.1.1.13 | WP_076850089.1 | -
METAT: Methionine adenosyltransferase | ATP + H2O + L-Methionine -> S-Adenosyl-L-methionine + Phosphate + Diphosphate | cytosol | 2.5.1.6 | WP_048601432.1 | -
METGL: Methionine g lyase | H2O + L-Methionine -> 2-Oxobutanoate + Ammonium + Methanethiol | cytosol | 4.4.1.11 | WP_082147201.1 | -
METOX1s: Methionine oxidation (spontaneous) | Hydrogen peroxide + L-Methionine -> H2O + L-Methionine Sulfoxide | cytosol | - | none (spontaneous) | -
METSOXR1: L-methionine-S-oxide reductase | L-Methionine Sulfoxide + Reduced thioredoxin -> H2O + L-Methionine + Oxidized thioredoxin | cytosol | 1.8.4.14 | WP_048601157.1 | -
METOX2s: Methionine oxidation 2 (spontaneous) | Hydrogen peroxide + L-Methionine -> H2O + L-methionine-R-sulfoxide | cytosol | - | none (spontaneous) | -
METSOXR2: L-methionine-R-sulfoxide reductase | L-methionine-R-sulfoxide + Reduced thioredoxin -> H2O + L-Methionine + Oxidized thioredoxin | cytosol | 1.8.4.14 | WP_048601157.1 | -

Genes: WP_048602698.1, WP_048601020.1, WP_048601021.1, WP_048601432.1, WP_082147201.1, WP_076850089.1, WP_048601157.1